AGORA2 Escherichia coli 99 1781: Bile acid metabolism
Organism: Escherichia coli 99 1781
6 reactions and 2 genes.

- Cholate + NAD+ <=> 3alpha,12alpha-Dihydroxy-7-oxo-5beta-cholanate + H+ + NADH in the cytosol. 7-alpha-hydroxysteroid dehydrogenase, no gene assigned.
- Cholate [periplasm] + NAD+ [cytosol] <=> 3alpha,12alpha-Dihydroxy-7-oxo-5beta-cholanate [periplasm] + H+ [cytosol] + NADH [cytosol]. 7-alpha hydroxysteroid dehydrogenase, NAD+ dependent, cholate specific, periplasmatic, no gene assigned.
- chenodeoxycholate [periplasm] + NAD+ [cytosol] <=> 7-Dehydrochenodeoxycholate [periplasm] + H+ [cytosol] + NADH [cytosol]. 7-alpha hydroxysteroid dehydrogenase, NAD+ dependent, chenodeoxycholate specific, periplasmatic, no gene assigned.
- Glycodeoxycholic Acid + H2O => deoxycholic acid + Glycine + H+ in the periplasm. Glycodeoxycholate hydrolysis by bile salt hydrolase (EC 3.5.1.24), periplasmatic, no gene assigned.
- 3alpha,7alpha,12alpha,24-Tetrahydroxy-5beta-cholestanoyl-CoA + NAD+ <=> 3alpha,7alpha,12alpha-trihydroxy-24-oxo-5beta-cholestan-26-oyl-CoA(4-) + H+ + NADH in the cytosol. rxn03289, encoded by BC65_RS09595 or BC65_RS02140.
- H2O + Taurodeoxycholic acid => deoxycholic acid + Taurine in the periplasm. Taurodeoxycholate hydrolysis by bile salt hydrolase (EC 3.5.1.24), periplasmatic, no gene assigned.